# Sulfur cycle - Pseudomonas sp. UW4
KEGG pathway ppuu01320
Organism: Pseudomonas sp. UW4 (Prokaryotes > Bacteria > other Gammaproteobacteria > Pseudomonas)
The steps and any description are KEGG's general ones. This genome's genes are matched to them by orthology.
Class: Pathway map

Assimilatory sulfate reduction, sulfate => H2S (module M00176, complete in this genome)
(1) Sulfate => Adenylyl sulfate. ATP + Sulfate <=> Diphosphate + Adenylyl sulfate (R00529, EC 2.7.7.4). Catalysed by bifunctional enzyme CysN/CysC: cysN (PputUW4_00796); sulfate adenylyltransferase subunit 2: cysD (PputUW4_00795).
(2) Adenylyl sulfate => 3'-Phosphoadenylyl sulfate. ATP + Adenylyl sulfate <=> ADP + 3'-Phosphoadenylyl sulfate (R00509, EC 2.7.1.25). Catalysed by bifunctional enzyme CysN/CysC: cysN.
(3) 3'-Phosphoadenylyl sulfate => Sulfite. Thioredoxin + 3'-Phosphoadenylyl sulfate <=> Thioredoxin disulfide + Sulfite + Adenosine 3',5'-bisphosphate (R02021, EC 1.8.4.8). Catalysed by phosphoadenosine phosphosulfate reductase: cysH (PputUW4_03665).
(4) Sulfite => Hydrogen sulfide. Hydrogen sulfide + 3 NADP+ + 3 H2O <=> Sulfite + 3 NADPH + 3 H+ (R00858, EC 1.8.1.2). Catalysed by sulfite reductase (NADPH) flavoprotein alpha-component: PputUW4_00725; sulfite reductase (NADPH) hemoprotein beta-component: cysI (PputUW4_02350).

Further reactions
  Thiosulfate => Sulfate. Thiosulfate + 5 H2O + 8 Ferricytochrome c <=> 2 Sulfate + 8 Ferrocytochrome c + 10 H+ (R10151). Catalysed by sulfur-oxidizing protein SoxY: PputUW4_02945.
  Hydrogen sulfide => L-Cysteine. O-Acetyl-L-serine + Hydrogen sulfide <=> L-Cysteine + Acetate (R00897, EC 2.5.1.47). Catalysed by cysteine synthase: PputUW4_01177, cysK (PputUW4_04003).

Modules complete in this genome
  Cysteine biosynthesis, serine => cysteine (M00021)
  Assimilatory sulfate reduction, sulfate => H2S (M00176)
